Aromatic Compound degradation in an organism or community that the file does not name
Subsystem of SRR9205994.asm1 (Gibbons-Lab/2021_microbiome_course_data), a genome-scale metabolic model of an organism or community that the file does not name. It holds 5 reactions and 2 genes.
The model file names no subsystems; reactions are grouped by the subsystem or pathway that their identifiers have in BiGG, VMH, KEGG or MetaCyc, so a group may be only a fragment of its pathway.

1. Benzoylsuccinyl-CoA thiolase
   CoA + 4 H+ + O-Succinylbenzoyl-CoA <-> Benzoyl-CoA + Succinyl-CoA  (cytosol)

2. Succinyl:benzoate CoA transferase
   Benzoate + 4 H+ + Succinyl-CoA <-> Benzoyl-CoA + Succinate  (cytosol)

3. Benzaldehyde dehydrogenase, EC 1.2.1.28, 1.2.1.29
   Benzaldehyde + H2O + NAD+ <-> Benzoate + 2 H+ + NADH  (cytosol)
   Genes: k141_98_340

4. Benzylsuccinate synthase, EC 4.1.99.11
   Fumarate + Toluene <-> Benzylsuccinate  (cytosol)
   Genes: k141_111_186

5. 4-hydroxybenzaldehyde dehydrogenase, EC 1.2.1.28, 1.2.1.64
   4-Hydroxybenzaldehyde + H2O + NAD+ <-> 4-Hydroxybenzoate + 2 H+ + NADH  (cytosol)
   Genes: k141_98_340

Genes: k141_98_340, k141_111_186